Exchange and demand reactions in Lacticaseibacillus paracasei
Subsystem of Lactobacillus paracasei strain RI-195 (Tjmoutinho/Lactobacillus), a genome-scale metabolic model of Lacticaseibacillus paracasei. It holds 107 reactions.

Boundary reactions, extracellular, both ways: H+; L-methionine R-oxide; Pb; Glycine; L-alanylglycine; ala-L-Thr-L; ala-L-glu-L; Salicin; Cd2+; GLUM; D-Fructose; Glycerol-3-phosphate; H2O; Cu2+; D-Mannitol; Cys-Gly; GLCN; NH3; hexanesulfonate; Fe2+; Maltose; Glycerol; Gly-Met; Phosphate; L-Methionine; Choline sulfate; Zn2+; Choline; ala-L-asp-L; Sucrose; Melibiose; ethanesulfonate; Dulcose; Taurine; 2-keto-3-deoxygluconate; Gly-Phe; D-Serine; L-Serine; Xylose; D-Methionine; N-Acetyl-D-glucosamine; Butyro-betaine; Gly-Cys; Ursin; LACT; XAN; Gly-Gln; Riboflavin; Amylotriose; Sorbitol; D-Alanine; Mg; K+; D-Mannose; Thyminose; Isethionate; butanesulfonate; L-Lysine; BET; Gly-Tyr; fe3; Na+; Mn2+; Co2+; ARSENOBETAINE; L-Methionine S-oxide; Hg2+; Ala-Leu; L-Cysteate; gly-asp-L; D-Glucose; MOPS; TRHL; D-Ribose; crotonobetaine; Sulfoacetate; gly-pro-L; Maltohexaose; Gly-Leu; O2; gly-glu-L; methanesulfonate; Ala-Gln; Uracil; L-Glutamine; met-L-ala-L; gly-asn-L; Ala-His; Thiamin; CELB; L-Inositol; CO2; Folate; L-Valine; Cl-; Heme; CoA; Spermidine; Ca2+; Menaquinone 7; Sulfate; Nicotinamide ribonucleotide; L-Isoleucine; L-Arginine; L-Tryptophan; ocdca.

Boundary reactions, cytosol, both ways: Biomass.